Pathway: Chlorocyclohexane and chlorobenzene degradation - Pantoea sp. MT58
KEGG pathway pamt00361
Organism: Pantoea sp. MT58 (Prokaryotes > Bacteria > Enterobacteria > Pantoea)
Genes are placed on KEGG's reference pathway by orthology. The organism may not use every step.
Only part of this genome's gene assignments is listed here.
Class: Metabolism > Xenobiotics biodegradation and metabolism

[Reactions]
Chloroacetic acid => Glycolate. Chloroacetic acid + H2O <=> Glycolate + Hydrochloric acid (R05287, EC 3.8.1.2). Catalysed by 2-haloacid dehalogenase: IAI47_07590.
